Cardiolipin Biosynthesis CL(i-12:0/i-20:0/i-15:0/i-13:0) (SMP0053815, PW054723)

Organism: Homo sapiens
Category: Disease

Summary:
Cardiolipin (CL) is an important component of the inner mitochondrial membrane where it constitutes about 20% of the total lipid composition. It is essential for the optimal function of numerous enzymes that are involved in mitochondrial energy metabolism. (Wikipedia) Cardiolipin biosynthesis occurs mainly in the mitochondria, but there also exists an alternative synthesis route for CDP-diacylglycerol that takes place in the endoplasmic reticulum. This second route may supplement this pathway. All membrane-localized enzymes are coloured dark green in the image. First, dihydroxyacetone phosphate (or glycerone phosphate) from glycolysis is used by the cytosolic enzyme glycerol-3-phosphate dehydrogenase [NAD(+)] to synthesize sn-glycerol 3-phosphate. Second, the mitochondrial outer membrane enzyme glycerol-3-phosphate acyltransferase esterifies an acyl-group to the sn-1 position of sn-glycerol 3-phosphate to form 1-acyl-sn-glycerol 3-phosphate (lysophosphatidic acid or LPA). Third, the enzyme 1-acyl-sn-glycerol-3-phosphate acyltransferase converts LPA into phosphatidic acid (PA or 1,2-diacyl-sn-glycerol 3-phosphate) by esterifying an acyl-group to the sn-2 position of the glycerol backbone. PA is then transferred to the inner mitochondrial membrane to continue cardiolipin synthesis. Fourth, magnesium-dependent phosphatidate cytidylyltransferase catalyzes the conversion of PA into CDP-diacylglycerol. Fifth, CDP-diacylglycerol--glycerol-3-phosphate 3-phosphatidyltransferase synthesizes phosphatidylglycerophosphate (PGP). Sixth, phosphatidylglycerophosphatase and protein-tyrosine phosphatase dephosphorylates PGP to form phosphatidylglycerol (PG). Last, cardiolipin synthase catalyzes the synthesis of cardiolipin by transferring a phosphatidyl group from a second CDP-diacylglycerol to PG. It requires a divalent metal cation cofactor. Newly synthesized cardiolipins undergo remodeling, a process carried out by the enzyme tafazzin. A mutated tafazzin gene disrupts this post-synthetic remodeling and causes Barth syndrome (BTHS), an X-linked human disease (PMID: 16973164). BTHS patients seem to lack acyl specificity and consequently, many potential cardiolipin species can exist (PMID: 16226238).

Steps:
1. NADH + Dihydroxyacetone phosphate + Hydrogen Ion => NAD + Glycerol 3-phosphate; catalyst: Glycerol-3-phosphate dehydrogenase [NAD(+)], cytoplasmic (GPD1)
2. Isododecanoyl-CoA + Glycerol 3-phosphate => Coenzyme A + LPA(i-12:0/0:0); catalyst: Glycerol-3-phosphate acyltransferase 1, mitochondrial (GPAM)
3. LPA(i-12:0/0:0) + Isoeicosanoyl-CoA => Coenzyme A + PA(i-12:0/i-20:0); catalyst: 1-acyl-sn-glycerol-3-phosphate acyltransferase epsilon (AGPAT5)
4. Cytidine triphosphate + PA(i-12:0/i-20:0) => CDP-DG(i-12:0/i-20:0) + Pyrophosphate; catalyst: Phosphatidate cytidylyltransferase 2 (CDS2); EC 2.7.7.41
5. CDP-DG(i-12:0/i-20:0) + Glycerol 3-phosphate => Cytidine monophosphate + PGP(i-12:0/i-20:0); catalyst: CDP-diacylglycerol--glycerol-3-phosphate 3-phosphatidyltransferase, mitochondrial (PGS1); EC 2.7.8.5
6. Water + PGP(i-12:0/i-20:0) => Phosphate + PG(i-12:0/i-20:0); catalyst: Phosphatidylglycerophosphatase and protein-tyrosine phosphatase 1 (PTPMT1)
7. CDP-DG(i-15:0/i-13:0) + PG(i-12:0/i-20:0) => Cytidine monophosphate + CL(i-12:0/i-20:0/i-15:0/i-13:0); catalyst: Cardiolipin synthase (CRLS1)

Linked pathways:
Glycolysis via Dihydroxyacetone phosphate

Proteins:
Phosphatidate cytidylyltransferase 2 (CDS2, O95674); Cardiolipin synthase (CRLS1, Q9UJA2); CDP-diacylglycerol--glycerol-3-phosphate 3-phosphatidyltransferase, mitochondrial (PGS1, Q32NB8); Glycerol-3-phosphate acyltransferase 1, mitochondrial (GPAM, Q9HCL2); Glycerol-3-phosphate dehydrogenase [NAD(+)], cytoplasmic (GPD1, P21695); Phosphatidylglycerophosphatase and protein-tyrosine phosphatase 1 (PTPMT1, Q8WUK0); 1-acyl-sn-glycerol-3-phosphate acyltransferase epsilon (AGPAT5, Q9NUQ2)

Metabolites:
CDP-DG(i-12:0/i-20:0); CDP-DG(i-15:0/i-13:0); CL(i-12:0/i-20:0/i-15:0/i-13:0); Coenzyme A; Cytidine monophosphate; Cytidine triphosphate; Dihydroxyacetone phosphate; Glycerol 3-phosphate; Hydrogen Ion; Isododecanoyl-CoA; Isoeicosanoyl-CoA; LPA(i-12:0/0:0); NAD; NADH; PA(i-12:0/i-20:0); PG(i-12:0/i-20:0); PGP(i-12:0/i-20:0); Phosphate; Pyrophosphate; Water

References:
PMID 16678169, PMID 21173190, PMID 22409430, PMID 18238778, PMID 16460752, PMID 24549054, PMID 7772607, PMID 14702039, PMID 17974005